# Metabolic pathways - Macrococcus animalis (part 1 of 4)
KEGG pathway manm01100
Organism: Macrococcus animalis (Prokaryotes > Bacteria > Bacilli > Macrococcus)
Derived from the reference map by orthology, which does not show that the pathway is active here.
Only part of this genome's gene assignments is listed here.
Class: Pathway map

[Fatty acid biosynthesis, elongation (module M00083, complete in this genome)]
1. Acetyl-[acyl-carrier protein] + Malonyl-[acyl-carrier protein] <=> Acetoacetyl-[acp]. Acetyl-[acyl-carrier protein] + Malonyl-[acyl-carrier protein] <=> Acetoacetyl-[acp] + CO2 + Acyl-carrier protein (R04355, EC 2.3.1.179). Catalysed by 3-oxoacyl-[acyl-carrier-protein] synthase II: fabF (ACMGE9_02125).
2. Acetoacetyl-[acp] <=> (3R)-3-Hydroxybutanoyl-[acyl-carrier protein]. Reaction R04533.
3. (3R)-3-Hydroxybutanoyl-[acyl-carrier protein] <=> But-2-enoyl-[acyl-carrier protein]. Reaction R04428.
4. But-2-enoyl-[acyl-carrier protein] <=> Butyryl-[acp]. Butyryl-[acp] + NAD+ <=> But-2-enoyl-[acyl-carrier protein] + NADH + H+ (R04429, EC 1.3.1.9). Catalysed by enoyl-[acyl-carrier protein] reductase I: fabI (ACMGE9_02015). Alternatively: Butyryl-[acp] + NADP+ <=> But-2-enoyl-[acyl-carrier protein] + NADPH + H+ (R04430, EC 1.3.1.10). Catalysed by enoyl-[acyl-carrier protein] reductase I: fabI.
5. Butyryl-[acp] + Malonyl-[acyl-carrier protein] <=> 3-Oxohexanoyl-[acp]. Butyryl-[acp] + Malonyl-[acyl-carrier protein] <=> 3-Oxohexanoyl-[acp] + CO2 + Acyl-carrier protein (R04952, EC 2.3.1.179). Catalysed by 3-oxoacyl-[acyl-carrier-protein] synthase II: fabF.
6. 3-Oxohexanoyl-[acp] <=> (3R)-3-Hydroxyhexanoyl-[acyl-carrier protein]. Reaction R04953.
7. (3R)-3-Hydroxyhexanoyl-[acyl-carrier protein] <=> trans-Hex-2-enoyl-[acp]. Reaction R04954.
8. trans-Hex-2-enoyl-[acp] <=> Hexanoyl-[acp]. Hexanoyl-[acp] + NAD+ <=> trans-Hex-2-enoyl-[acp] + NADH + H+ (R04955, EC 1.3.1.9). Catalysed by enoyl-[acyl-carrier protein] reductase I: fabI. Alternatively: Hexanoyl-[acp] + NADP+ <=> trans-Hex-2-enoyl-[acp] + NADPH + H+ (R04956, EC 1.3.1.10). Catalysed by enoyl-[acyl-carrier protein] reductase I: fabI.
9. Hexanoyl-[acp] + Malonyl-[acyl-carrier protein] <=> 3-Oxooctanoyl-[acp]. Hexanoyl-[acp] + Malonyl-[acyl-carrier protein] <=> 3-Oxooctanoyl-[acp] + CO2 + Acyl-carrier protein (R04957, EC 2.3.1.179). Catalysed by 3-oxoacyl-[acyl-carrier-protein] synthase II: fabF.
10. 3-Oxooctanoyl-[acp] <=> (3R)-3-Hydroxyoctanoyl-[acyl-carrier protein]. Reaction R04536.
11. (3R)-3-Hydroxyoctanoyl-[acyl-carrier protein] <=> trans-Oct-2-enoyl-[acp]. Reaction R04537.
12. trans-Oct-2-enoyl-[acp] <=> Octanoyl-[acp]. Octanoyl-[acp] + NAD+ <=> trans-Oct-2-enoyl-[acp] + NADH + H+ (R04958, EC 1.3.1.9). Catalysed by enoyl-[acyl-carrier protein] reductase I: fabI. Alternatively: Octanoyl-[acp] + NADP+ <=> trans-Oct-2-enoyl-[acp] + NADPH + H+ (R04959, EC 1.3.1.10). Catalysed by enoyl-[acyl-carrier protein] reductase I: fabI.
13. Octanoyl-[acp] + Malonyl-[acyl-carrier protein] <=> 3-Oxodecanoyl-[acp]. Octanoyl-[acp] + Malonyl-[acyl-carrier protein] <=> 3-Oxodecanoyl-[acp] + CO2 + Acyl-carrier protein (R04960, EC 2.3.1.179). Catalysed by 3-oxoacyl-[acyl-carrier-protein] synthase II: fabF.
14. 3-Oxodecanoyl-[acp] <=> (3R)-3-Hydroxydecanoyl-[acyl-carrier protein]. Reaction R04534.
15. (3R)-3-Hydroxydecanoyl-[acyl-carrier protein] <=> trans-Dec-2-enoyl-[acp]. Reaction R04535.
16. trans-Dec-2-enoyl-[acp] <=> Decanoyl-[acp]. Decanoyl-[acp] + NAD+ <=> trans-Dec-2-enoyl-[acp] + NADH + H+ (R04961, EC 1.3.1.9). Catalysed by enoyl-[acyl-carrier protein] reductase I: fabI. Alternatively: Decanoyl-[acp] + NADP+ <=> trans-Dec-2-enoyl-[acp] + NADPH + H+ (R04962, EC 1.3.1.10). Catalysed by enoyl-[acyl-carrier protein] reductase I: fabI.
17. Decanoyl-[acp] + Malonyl-[acyl-carrier protein] <=> 3-Oxododecanoyl-[acp]. Decanoyl-[acp] + Malonyl-[acyl-carrier protein] <=> 3-Oxododecanoyl-[acp] + CO2 + Acyl-carrier protein (R04963, EC 2.3.1.179). Catalysed by 3-oxoacyl-[acyl-carrier-protein] synthase II: fabF.
18. 3-Oxododecanoyl-[acp] <=> (3R)-3-Hydroxydodecanoyl-[acyl-carrier protein]. Reaction R04964.
19. (3R)-3-Hydroxydodecanoyl-[acyl-carrier protein] <=> trans-Dodec-2-enoyl-[acp]. Reaction R04965.
20. trans-Dodec-2-enoyl-[acp] <=> Dodecanoyl-[acyl-carrier protein]. Dodecanoyl-[acyl-carrier protein] + NAD+ <=> trans-Dodec-2-enoyl-[acp] + NADH + H+ (R04724, EC 1.3.1.9). Catalysed by enoyl-[acyl-carrier protein] reductase I: fabI. Alternatively: Dodecanoyl-[acyl-carrier protein] + NADP+ <=> trans-Dodec-2-enoyl-[acp] + NADPH + H+ (R04725, EC 1.3.1.10). Catalysed by enoyl-[acyl-carrier protein] reductase I: fabI.
21. Dodecanoyl-[acyl-carrier protein] + Malonyl-[acyl-carrier protein] <=> 3-Oxotetradecanoyl-[acp]. Dodecanoyl-[acyl-carrier protein] + Malonyl-[acyl-carrier protein] <=> 3-Oxotetradecanoyl-[acp] + CO2 + Acyl-carrier protein (R04726, EC 2.3.1.179). Catalysed by 3-oxoacyl-[acyl-carrier-protein] synthase II: fabF.
22. 3-Oxotetradecanoyl-[acp] <=> (3R)-3-Hydroxytetradecanoyl-[acyl-carrier protein]. Reaction R04566.
23. (3R)-3-Hydroxytetradecanoyl-[acyl-carrier protein] <=> trans-Tetradec-2-enoyl-[acp]. Reaction R04568.
24. trans-Tetradec-2-enoyl-[acp] <=> Tetradecanoyl-[acp]. Tetradecanoyl-[acp] + NAD+ <=> trans-Tetradec-2-enoyl-[acp] + NADH + H+ (R04966, EC 1.3.1.9). Catalysed by enoyl-[acyl-carrier protein] reductase I: fabI. Alternatively: Tetradecanoyl-[acp] + NADP+ <=> trans-Tetradec-2-enoyl-[acp] + NADPH + H+ (R04967, EC 1.3.1.10). Catalysed by enoyl-[acyl-carrier protein] reductase I: fabI.
25. Tetradecanoyl-[acp] + Malonyl-[acyl-carrier protein] <=> 3-Oxohexadecanoyl-[acp]. Tetradecanoyl-[acp] + Malonyl-[acyl-carrier protein] <=> 3-Oxohexadecanoyl-[acp] + CO2 + Acyl-carrier protein (R04968, EC 2.3.1.179). Catalysed by 3-oxoacyl-[acyl-carrier-protein] synthase II: fabF.
26. 3-Oxohexadecanoyl-[acp] <=> (3R)-3-Hydroxypalmitoyl-[acyl-carrier protein]. Reaction R04543.
27. (3R)-3-Hydroxypalmitoyl-[acyl-carrier protein] <=> trans-Hexadec-2-enoyl-[acp]. Reaction R04544.
28. trans-Hexadec-2-enoyl-[acp] <=> Hexadecanoyl-[acp]. Hexadecanoyl-[acp] + NAD+ <=> trans-Hexadec-2-enoyl-[acp] + NADH + H+ (R04969, EC 1.3.1.9). Catalysed by enoyl-[acyl-carrier protein] reductase I: fabI. Alternatively: Hexadecanoyl-[acp] + NADP+ <=> trans-Hexadec-2-enoyl-[acp] + NADPH + H+ (R04970, EC 1.3.1.10). Catalysed by enoyl-[acyl-carrier protein] reductase I: fabI.

[De novo purine biosynthesis, PRPP + glutamine => IMP (module M00048, complete in this genome)]
1. 5-Phospho-alpha-D-ribose 1-diphosphate + L-Glutamine <=> 5-Phosphoribosylamine. 5-Phosphoribosylamine + Diphosphate + L-Glutamate <=> L-Glutamine + 5-Phospho-alpha-D-ribose 1-diphosphate + H2O (R01072, EC 2.4.2.14). Catalysed by amidophosphoribosyltransferase: purF (ACMGE9_01705).
2. 5-Phosphoribosylamine <=> 5'-Phosphoribosylglycinamide. ATP + 5-Phosphoribosylamine + Glycine <=> ADP + Orthophosphate + 5'-Phosphoribosylglycinamide (R04144, EC 6.3.4.13). Catalysed by phosphoribosylamine---glycine ligase: purD (ACMGE9_01685).
3. 5'-Phosphoribosylglycinamide <=> 5'-Phosphoribosyl-N-formylglycinamide. 10-Formyltetrahydrofolate + 5'-Phosphoribosylglycinamide <=> Tetrahydrofolate + 5'-Phosphoribosyl-N-formylglycinamide (R04325, EC 2.1.2.2). Catalysed by phosphoribosylglycinamide formyltransferase 1: purN (ACMGE9_01695).
4. 5'-Phosphoribosyl-N-formylglycinamide <=> 2-(Formamido)-N1-(5'-phosphoribosyl)acetamidine. ATP + 5'-Phosphoribosyl-N-formylglycinamide + L-Glutamine + H2O <=> ADP + Orthophosphate + 2-(Formamido)-N1-(5'-phosphoribosyl)acetamidine + L-Glutamate (R04463, EC 6.3.5.3). Catalysed by phosphoribosylformylglycinamidine synthase subunit PurS: purS (ACMGE9_01720); phosphoribosylformylglycinamidine synthase subunit PurQ / glutaminase: purQ (ACMGE9_01715); phosphoribosylformylglycinamidine synthase subunit PurL: purL (ACMGE9_01710).
5. 2-(Formamido)-N1-(5'-phosphoribosyl)acetamidine <=> Aminoimidazole ribotide. ATP + 2-(Formamido)-N1-(5'-phosphoribosyl)acetamidine <=> ADP + Orthophosphate + Aminoimidazole ribotide (R04208, EC 6.3.3.1). Catalysed by phosphoribosylformylglycinamidine cyclo-ligase: purM (ACMGE9_01700).
6. Aminoimidazole ribotide <=> 5-Carboxyamino-1-(5-phospho-D-ribosyl)imidazole. ATP + Aminoimidazole ribotide + HCO3- <=> ADP + Orthophosphate + 5-Carboxyamino-1-(5-phospho-D-ribosyl)imidazole (R07404, EC 6.3.4.18). Catalysed by 5-(carboxyamino)imidazole ribonucleotide synthase: purK (ACMGE9_01730).
7. 5-Carboxyamino-1-(5-phospho-D-ribosyl)imidazole <=> 1-(5-Phospho-D-ribosyl)-5-amino-4-imidazolecarboxylate. Reaction R07405.
8. 1-(5-Phospho-D-ribosyl)-5-amino-4-imidazolecarboxylate <=> 1-(5'-Phosphoribosyl)-5-amino-4-(N-succinocarboxamide)-imidazole. Reaction R04591.
9. 1-(5'-Phosphoribosyl)-5-amino-4-(N-succinocarboxamide)-imidazole <=> 1-(5'-Phosphoribosyl)-5-amino-4-imidazolecarboxamide. 1-(5'-Phosphoribosyl)-5-amino-4-(N-succinocarboxamide)-imidazole <=> Fumarate + 1-(5'-Phosphoribosyl)-5-amino-4-imidazolecarboxamide (R04559, EC 4.3.2.2). Catalysed by adenylosuccinate lyase: purB (ACMGE9_08805).
10. 1-(5'-Phosphoribosyl)-5-amino-4-imidazolecarboxamide <=> 1-(5'-Phosphoribosyl)-5-formamido-4-imidazolecarboxamide. 10-Formyltetrahydrofolate + 1-(5'-Phosphoribosyl)-5-amino-4-imidazolecarboxamide <=> Tetrahydrofolate + 1-(5'-Phosphoribosyl)-5-formamido-4-imidazolecarboxamide (R04560, EC 2.1.2.3). Catalysed by phosphoribosylaminoimidazolecarboxamide formyltransferase / IMP cyclohydrolase: purH (ACMGE9_01690).
11. 1-(5'-Phosphoribosyl)-5-formamido-4-imidazolecarboxamide <=> IMP. IMP + H2O <=> 1-(5'-Phosphoribosyl)-5-formamido-4-imidazolecarboxamide (R01127, EC 3.5.4.10). Catalysed by phosphoribosylaminoimidazolecarboxamide formyltransferase / IMP cyclohydrolase: purH.

[Menaquinone biosynthesis, chorismate (+ polyprenyl-PP) => menaquinol (module M00116, complete in this genome)]
1. Chorismate <=> Isochorismate (R01717, EC 5.4.4.2). Catalysed by menaquinone-specific isochorismate synthase: ACMGE9_09650.
2. Isochorismate <=> 2-Succinyl-5-enolpyruvyl-6-hydroxy-3-cyclohexene-1-carboxylate. Isochorismate + 2-Oxoglutarate <=> 2-Succinyl-5-enolpyruvyl-6-hydroxy-3-cyclohexene-1-carboxylate + CO2 (R08165, EC 2.2.1.9). Catalysed by 2-succinyl-5-enolpyruvyl-6-hydroxy-3-cyclohexene-1-carboxylate synthase: menD (ACMGE9_09655).
3. 2-Succinyl-5-enolpyruvyl-6-hydroxy-3-cyclohexene-1-carboxylate <=> (1R,6R)-6-Hydroxy-2-succinylcyclohexa-2,4-diene-1-carboxylate. 2-Succinyl-5-enolpyruvyl-6-hydroxy-3-cyclohexene-1-carboxylate <=> (1R,6R)-6-Hydroxy-2-succinylcyclohexa-2,4-diene-1-carboxylate + Pyruvate (R08166, EC 4.2.99.20). Catalysed by 2-succinyl-6-hydroxy-2,4-cyclohexadiene-1-carboxylate synthase: menH (ACMGE9_09660).
4. (1R,6R)-6-Hydroxy-2-succinylcyclohexa-2,4-diene-1-carboxylate <=> 2-Succinylbenzoate. 2-Succinylbenzoate + H2O <=> (1R,6R)-6-Hydroxy-2-succinylcyclohexa-2,4-diene-1-carboxylate (R04031, EC 4.2.1.113). Catalysed by o-succinylbenzoate synthase: ACMGE9_09680.
5. 2-Succinylbenzoate <=> 2-Succinylbenzoyl-CoA. ATP + 2-Succinylbenzoate + CoA <=> AMP + Diphosphate + 2-Succinylbenzoyl-CoA (R04030, EC 6.2.1.26). Catalysed by o-succinylbenzoate---CoA ligase: menE (ACMGE9_09675).
6. 2-Succinylbenzoyl-CoA <=> 1,4-Dihydroxy-2-naphthoyl-CoA. 2-Succinylbenzoyl-CoA <=> 1,4-Dihydroxy-2-naphthoyl-CoA + H2O (R07263, EC 4.1.3.36). Catalysed by naphthoate synthase: menB (ACMGE9_09665).
7. 1,4-Dihydroxy-2-naphthoyl-CoA <=> 1,4-Dihydroxy-2-naphthoate. 1,4-Dihydroxy-2-naphthoyl-CoA + H2O <=> 1,4-Dihydroxy-2-naphthoate + CoA (R07262, EC 3.1.2.28). Catalysed by 1,4-dihydroxy-2-naphthoyl-CoA hydrolase: ACMGE9_02310.
8. 1,4-Dihydroxy-2-naphthoate + all-trans-Polyprenyl diphosphate <=> Demethylmenaquinol. all-trans-Polyprenyl diphosphate + 1,4-Dihydroxy-2-naphthoate <=> Demethylmenaquinol + Diphosphate + CO2 (R10757, EC 2.5.1.74). Catalysed by 1,4-dihydroxy-2-naphthoate polyprenyltransferase: ACMGE9_09645.
9. Demethylmenaquinol <=> Menaquinol. Demethylmenaquinol + S-Adenosyl-L-methionine <=> Menaquinol + S-Adenosyl-L-homocysteine (R09736, EC 2.1.1.163). Catalysed by demethylmenaquinone methyltransferase / 2-methoxy-6-polyprenyl-1,4-benzoquinol methylase: ACMGE9_12160.

[Deoxyribonucleotide biosynthesis, ADP/GDP/CDP/UDP => dATP/dGTP/dCTP/dUTP (module M00053, complete in this genome)]
1. ADP <=> dADP. dADP + Thioredoxin disulfide + H2O <=> Thioredoxin + ADP (R02017, EC 1.17.4.1). Catalysed by ribonucleoside-diphosphate reductase alpha chain: nrdE (ACMGE9_02915); ribonucleoside-diphosphate reductase beta chain: nrdF (ACMGE9_02910).
2. dADP <=> dATP. ATP + dADP <=> ADP + dATP (R01137, EC 2.7.4.6). Catalysed by nucleoside-diphosphate kinase: ndk (ACMGE9_12170).
3. New starting compound: GDP <=> dGDP. dGDP + Thioredoxin disulfide + H2O <=> GDP + Thioredoxin (R02019, EC 1.17.4.1). Catalysed by ribonucleoside-diphosphate reductase alpha chain: nrdE; ribonucleoside-diphosphate reductase beta chain: nrdF.
4. dGDP <=> dGTP. ATP + dGDP <=> ADP + dGTP (R01857, EC 2.7.4.6). Catalysed by nucleoside-diphosphate kinase: ndk.
5. New starting compound: CDP <=> dCDP. dCDP + Thioredoxin disulfide + H2O <=> Thioredoxin + CDP (R02024, EC 1.17.4.1). Catalysed by ribonucleoside-diphosphate reductase alpha chain: nrdE; ribonucleoside-diphosphate reductase beta chain: nrdF.
6. dCDP <=> dCTP. ATP + dCDP <=> ADP + dCTP (R02326, EC 2.7.4.6). Catalysed by nucleoside-diphosphate kinase: ndk.
7. New starting compound: UDP <=> dUDP. dUDP + Thioredoxin disulfide + H2O <=> Thioredoxin + UDP (R02018, EC 1.17.4.1). Catalysed by ribonucleoside-diphosphate reductase alpha chain: nrdE; ribonucleoside-diphosphate reductase beta chain: nrdF.
8. dUDP <=> dUTP. ATP + dUDP <=> ADP + dUTP (R02331, EC 2.7.4.6). Catalysed by nucleoside-diphosphate kinase: ndk.

[Citrate cycle, first carbon oxidation, oxaloacetate => 2-oxoglutarate (module M00010, complete in this genome)]
1. Oxaloacetate + Acetyl-CoA <=> Citrate. Citrate + CoA <=> Acetyl-CoA + H2O + Oxaloacetate (R00351, EC 2.3.3.5). Catalysed by 2-methylcitrate synthase: ACMGE9_10580.
2. Citrate <=> Isocitrate. Citrate <=> cis-Aconitate + H2O (R01325, EC 4.2.1.3). Catalysed by aconitate hydratase A / 2-methylisocitrate dehydratase: acnA (ACMGE9_00050). Then: Isocitrate <=> cis-Aconitate + H2O (R01900, EC 4.2.1.3). Catalysed by aconitate hydratase A / 2-methylisocitrate dehydratase: acnA. Alternatively: Citrate <=> Isocitrate (R01324, EC 4.2.1.3). Catalysed by aconitate hydratase A / 2-methylisocitrate dehydratase: acnA.
3. Isocitrate <=> 2-Oxoglutarate. Isocitrate + NADP+ <=> Oxalosuccinate + NADPH + H+ (R01899, EC 1.1.1.42). Catalysed by isocitrate dehydrogenase: icd (ACMGE9_10585). Then: Oxalosuccinate <=> 2-Oxoglutarate + CO2 (R00268, EC 1.1.1.42). Catalysed by isocitrate dehydrogenase: icd. Alternatively: Isocitrate + NADP+ <=> 2-Oxoglutarate + CO2 + NADPH + H+ (R00267, EC 1.1.1.42). Catalysed by isocitrate dehydrogenase: icd.

[Gluconeogenesis, oxaloacetate => fructose-6P (module M00003, complete in this genome)]
1. Oxaloacetate <=> Phosphoenolpyruvate. ATP + Oxaloacetate <=> ADP + Phosphoenolpyruvate + CO2 (R00341, EC 4.1.1.49). Catalysed by phosphoenolpyruvate carboxykinase (ATP): pckA (ACMGE9_09710).
2. Phosphoenolpyruvate <=> 2-Phospho-D-glycerate. 2-Phospho-D-glycerate <=> Phosphoenolpyruvate + H2O (R00658, EC 4.2.1.11). Catalysed by enolase 1/2/3: eno (ACMGE9_02675).
3. 2-Phospho-D-glycerate <=> 3-Phospho-D-glycerate (R01518, EC 5.4.2.12). Catalysed by 2,3-bisphosphoglycerate-independent phosphoglycerate mutase: gpmI (ACMGE9_02680).
4. 3-Phospho-D-glycerate <=> 3-Phospho-D-glyceroyl phosphate. Reaction R01512.
5. 3-Phospho-D-glyceroyl phosphate <=> D-Glyceraldehyde 3-phosphate. D-Glyceraldehyde 3-phosphate + Orthophosphate + NAD+ <=> 3-Phospho-D-glyceroyl phosphate + NADH + H+ (R01061, EC 1.2.1.12). Catalysed by glyceraldehyde 3-phosphate dehydrogenase (phosphorylating): gap (ACMGE9_02695).
6. D-Glyceraldehyde 3-phosphate <=> Glycerone phosphate (R01015, EC 5.3.1.1). Catalysed by triosephosphate isomerase (TIM): tpiA (ACMGE9_02685).
7. Glycerone phosphate + D-Glyceraldehyde 3-phosphate <=> D-Fructose 1,6-bisphosphate. D-Fructose 1,6-bisphosphate <=> Glycerone phosphate + D-Glyceraldehyde 3-phosphate (R01068, EC 4.1.2.13). Catalysed by fructose-bisphosphate aldolase, class II: fdaB (ACMGE9_07975).
8. D-Fructose 1,6-bisphosphate <=> D-Fructose 6-phosphate. D-Fructose 1,6-bisphosphate + H2O <=> D-Fructose 6-phosphate + Orthophosphate (R00762, EC 3.1.3.11). Catalysed by fructose-1,6-bisphosphatase II: glpX (ACMGE9_07990).

[Glycolysis (Embden-Meyerhof pathway), glucose => pyruvate (module M00001, complete in this genome)]
1. alpha-D-Glucose <=> alpha-D-Glucose 6-phosphate. Reaction R01786 or R02189 or R09085.
2. alpha-D-Glucose 6-phosphate <=> D-Fructose 6-phosphate. Reaction R13199.
3. D-Fructose 6-phosphate <=> D-Fructose 1,6-bisphosphate. ATP + D-Fructose 6-phosphate <=> ADP + D-Fructose 1,6-bisphosphate (R00756, EC 2.7.1.11). Catalysed by 6-phosphofructokinase 1: pfkA (ACMGE9_10565).
4. D-Fructose 1,6-bisphosphate <=> Glycerone phosphate + D-Glyceraldehyde 3-phosphate. Reaction R01068 (fdaB), as in step 7 of module M00003.
5. Glycerone phosphate <=> D-Glyceraldehyde 3-phosphate. Reaction R01015 (tpiA), as in step 6 of module M00003.
6. D-Glyceraldehyde 3-phosphate <=> 3-Phospho-D-glyceroyl phosphate. Reaction R01061 (gap), as in step 5 of module M00003.
7. 3-Phospho-D-glyceroyl phosphate <=> 3-Phospho-D-glycerate. Reaction R01512.
8. 3-Phospho-D-glycerate <=> 2-Phospho-D-glycerate. Reaction R01518 (gpmI), as in step 3 of module M00003.
9. 2-Phospho-D-glycerate <=> Phosphoenolpyruvate. Reaction R00658 (eno), as in step 2 of module M00003.
10. Phosphoenolpyruvate <=> Pyruvate. ATP + Pyruvate <=> ADP + Phosphoenolpyruvate (R00200, EC 2.7.1.40). Catalysed by pyruvate kinase: pyk (ACMGE9_10570).

[PreQ1 biosynthesis, GTP => 7-Aminomethyl-7-deazaguanine (module M00988, complete in this genome)]
1. GTP <=> Formamidopyrimidine nucleoside triphosphate. GTP + H2O <=> Formamidopyrimidine nucleoside triphosphate (R00428, EC 3.5.4.16). Catalysed by GTP cyclohydrolase IB: folE2 (ACMGE9_07365).
2. Formamidopyrimidine nucleoside triphosphate <=> 2,5-Diaminopyrimidine nucleoside triphosphate. Formamidopyrimidine nucleoside triphosphate + H2O <=> 2,5-Diaminopyrimidine nucleoside triphosphate + Formate (R05046, EC 3.5.4.16). Catalysed by GTP cyclohydrolase IB: folE2.
3. 2,5-Diaminopyrimidine nucleoside triphosphate <=> 2,5-Diamino-6-(5'-triphosphoryl-3',4'-trihydroxy-2'-oxopentyl)-amino-4-oxopyrimidine (R05048, EC 3.5.4.16). Catalysed by GTP cyclohydrolase IB: folE2.
4. 2,5-Diamino-6-(5'-triphosphoryl-3',4'-trihydroxy-2'-oxopentyl)-amino-4-oxopyrimidine <=> 7,8-Dihydroneopterin 3'-triphosphate. 7,8-Dihydroneopterin 3'-triphosphate + H2O <=> 2,5-Diamino-6-(5'-triphosphoryl-3',4'-trihydroxy-2'-oxopentyl)-amino-4-oxopyrimidine (R04639, EC 3.5.4.16). Catalysed by GTP cyclohydrolase IB: folE2.
5. 7,8-Dihydroneopterin 3'-triphosphate <=> 6-Carboxy-5,6,7,8-tetrahydropterin. Reaction R09959.
6. 6-Carboxy-5,6,7,8-tetrahydropterin <=> 7-Carboxy-7-carbaguanine. 6-Carboxy-5,6,7,8-tetrahydropterin <=> 7-Carboxy-7-carbaguanine + Ammonia (R10002, EC 4.3.99.3). Catalysed by 7-carboxy-7-deazaguanine synthase: queE (ACMGE9_03015).
7. 7-Carboxy-7-carbaguanine <=> 7-Cyano-7-carbaguanine. 2 ATP + Ammonia + 7-Carboxy-7-carbaguanine <=> 2 AMP + 2 Diphosphate + 7-Cyano-7-carbaguanine (R09978, EC 6.3.4.20). Catalysed by 7-cyano-7-deazaguanine synthase: queC (ACMGE9_03005).
8. 7-Cyano-7-carbaguanine <=> 7-Aminomethyl-7-carbaguanine. 7-Aminomethyl-7-carbaguanine + 2 NADP+ <=> 7-Cyano-7-carbaguanine + 2 NADPH + 2 H+ (R07605, EC 1.7.1.13). Catalysed by 7-cyano-7-deazaguanine reductase: queF (ACMGE9_02930).

[Citrate cycle, second carbon oxidation, 2-oxoglutarate => oxaloacetate (module M00011, complete in this genome)]
1. 2-Oxoglutarate + Enzyme N6-(lipoyl)lysine => [Dihydrolipoyllysine-residue succinyltransferase] S-succinyldihydrolipoyllysine. Reaction R00621 then R03316 or R01700.
2. [Dihydrolipoyllysine-residue succinyltransferase] S-succinyldihydrolipoyllysine => Succinyl-CoA + Enzyme N6-(dihydrolipoyl)lysine. Succinyl-CoA + Enzyme N6-(dihydrolipoyl)lysine <=> CoA + [Dihydrolipoyllysine-residue succinyltransferase] S-succinyldihydrolipoyllysine (R02570, EC 2.3.1.61). Catalysed by 2-oxoglutarate dehydrogenase E2 component (dihydrolipoamide succinyltransferase): odhB (ACMGE9_12735).
3. Enzyme N6-(dihydrolipoyl)lysine <=> Enzyme N6-(lipoyl)lysine. Enzyme N6-(dihydrolipoyl)lysine + NAD+ <=> Enzyme N6-(lipoyl)lysine + NADH + H+ (R07618, EC 1.8.1.4). Catalysed by dihydrolipoyl dehydrogenase: lpdA (ACMGE9_01575), lpdA (ACMGE9_04450).
Alternative to steps 1-2: 2-Oxoglutarate <=> Succinyl-CoA. 2 Reduced ferredoxin + Succinyl-CoA + CO2 + 2 H+ <=> 2 Oxidized ferredoxin + 2-Oxoglutarate + CoA (R01197, EC 1.2.7.11, 1.2.7.3). Catalysed by 2-oxoglutarate/2-oxoacid ferredoxin oxidoreductase subunit beta: ACMGE9_00420.
4. Succinyl-CoA <=> Succinate. ATP + Succinate + CoA <=> ADP + Orthophosphate + Succinyl-CoA (R00405, EC 6.2.1.5). Catalysed by succinyl-CoA synthetase alpha subunit: sucD (ACMGE9_00660); succinyl-CoA synthetase beta subunit: sucC (ACMGE9_00665).
5. Succinate <=> Fumarate. Quinone + Succinate <=> Hydroquinone + Fumarate (R02164, EC 1.3.5.1). Catalysed by succinate dehydrogenase flavoprotein subunit: sdhA (ACMGE9_10910); succinate dehydrogenase iron-sulfur subunit: sdhB (ACMGE9_10915).
6. Fumarate <=> (S)-Malate. (S)-Malate <=> Fumarate + H2O (R01082, EC 4.2.1.2). Catalysed by fumarate hydratase, class II: fumC (ACMGE9_09405).
7. (S)-Malate <=> Oxaloacetate. (S)-Malate + NAD+ <=> Oxaloacetate + NADH + H+ (R00342, EC 1.1.1.37). Catalysed by malate dehydrogenase: mdh (ACMGE9_10590).

[UDP-MurNAc biosynthesis, Fru-6P => UDP-MurNAc (module M00995, complete in this genome)]
1. D-Fructose 6-phosphate <=> D-Glucosamine 6-phosphate. L-Glutamine + D-Fructose 6-phosphate <=> L-Glutamate + D-Glucosamine 6-phosphate (R00768, EC 2.6.1.16). Catalysed by glutamine---fructose-6-phosphate transaminase (isomerizing): glmS (ACMGE9_04155).
2. D-Glucosamine 6-phosphate <=> alpha-D-Glucosamine 1-phosphate. Reaction R02060.
3. alpha-D-Glucosamine 1-phosphate <=> N-Acetyl-alpha-D-glucosamine 1-phosphate. Acetyl-CoA + alpha-D-Glucosamine 1-phosphate <=> CoA + N-Acetyl-alpha-D-glucosamine 1-phosphate (R05332, EC 2.3.1.157). Catalysed by bifunctional UDP-N-acetylglucosamine pyrophosphorylase / glucosamine-1-phosphate N-acetyltransferase: glmU (ACMGE9_06955).
4. N-Acetyl-alpha-D-glucosamine 1-phosphate <=> UDP-N-acetyl-alpha-D-glucosamine. UTP + N-Acetyl-alpha-D-glucosamine 1-phosphate <=> Diphosphate + UDP-N-acetyl-alpha-D-glucosamine (R00416, EC 2.7.7.23). Catalysed by bifunctional UDP-N-acetylglucosamine pyrophosphorylase / glucosamine-1-phosphate N-acetyltransferase: glmU.
5. UDP-N-acetyl-alpha-D-glucosamine <=> UDP-N-acetyl-3-(1-carboxyvinyl)-D-glucosamine. Phosphoenolpyruvate + UDP-N-acetyl-alpha-D-glucosamine <=> UDP-N-acetyl-3-(1-carboxyvinyl)-D-glucosamine + Orthophosphate (R00660, EC 2.5.1.7). Catalysed by UDP-N-acetylglucosamine 1-carboxyvinyltransferase: murA (ACMGE9_08105).
6. UDP-N-acetyl-3-(1-carboxyvinyl)-D-glucosamine <=> UDP-N-acetylmuramate. UDP-N-acetylmuramate + NAD+ <=> UDP-N-acetyl-3-(1-carboxyvinyl)-D-glucosamine + NADH + H+ (R03191, EC 1.3.1.98). Catalysed by UDP-N-acetylmuramate dehydrogenase: murB (ACMGE9_02900). Alternatively: UDP-N-acetylmuramate + NADP+ <=> UDP-N-acetyl-3-(1-carboxyvinyl)-D-glucosamine + NADPH + H+ (R03192, EC 1.3.1.98). Catalysed by UDP-N-acetylmuramate dehydrogenase: murB.

[Riboflavin biosynthesis, plants and bacteria, GTP => riboflavin/FMN/FAD (module M00125, complete in this genome)]
1. GTP <=> 2,5-Diamino-6-(5-phospho-D-ribosylamino)pyrimidin-4(3H)-one. GTP + 4 H2O <=> Formate + 2,5-Diamino-6-(5-phospho-D-ribosylamino)pyrimidin-4(3H)-one + 2 Orthophosphate (R00425, EC 3.5.4.25). Catalysed by 3,4-dihydroxy 2-butanone 4-phosphate synthase / GTP cyclohydrolase II: ribB (ACMGE9_10130).
2. 2,5-Diamino-6-(5-phospho-D-ribosylamino)pyrimidin-4(3H)-one <=> 5-Amino-6-(5'-phosphoribosylamino)uracil. 2,5-Diamino-6-(5-phospho-D-ribosylamino)pyrimidin-4(3H)-one + H2O <=> 5-Amino-6-(5'-phosphoribosylamino)uracil + Ammonia (R03459, EC 3.5.4.26). Catalysed by diaminohydroxyphosphoribosylaminopyrimidine deaminase / 5-amino-6-(5-phosphoribosylamino)uracil reductase: ribD (ACMGE9_10120).
3. 5-Amino-6-(5'-phosphoribosylamino)uracil <=> 5-Amino-6-(5'-phospho-D-ribitylamino)uracil. 5-Amino-6-(5'-phospho-D-ribitylamino)uracil + NADP+ <=> 5-Amino-6-(5'-phosphoribosylamino)uracil + NADPH + H+ (R03458, EC 1.1.1.193). Catalysed by diaminohydroxyphosphoribosylaminopyrimidine deaminase / 5-amino-6-(5-phosphoribosylamino)uracil reductase: ribD.
4. 5-Amino-6-(5'-phospho-D-ribitylamino)uracil <=> 5-Amino-6-(1-D-ribitylamino)uracil. Reaction R07280.
5. New starting compound: D-Ribulose 5-phosphate <=> L-3,4-Dihydroxybutan-2-one 4-phosphate. D-Ribulose 5-phosphate <=> L-3,4-Dihydroxybutan-2-one 4-phosphate + Formate (R07281, EC 4.1.99.12). Catalysed by 3,4-dihydroxy 2-butanone 4-phosphate synthase / GTP cyclohydrolase II: ribB.
6. 5-Amino-6-(1-D-ribitylamino)uracil + L-3,4-Dihydroxybutan-2-one 4-phosphate <=> 6,7-Dimethyl-8-(D-ribityl)lumazine. 5-Amino-6-(1-D-ribitylamino)uracil + L-3,4-Dihydroxybutan-2-one 4-phosphate <=> 6,7-Dimethyl-8-(D-ribityl)lumazine + 2 H2O + Orthophosphate (R04457, EC 2.5.1.78). Catalysed by 6,7-dimethyl-8-ribityllumazine synthase: ribE (ACMGE9_10135).
7. 6,7-Dimethyl-8-(D-ribityl)lumazine <=> Riboflavin. Reaction R00066.
8. Riboflavin <=> FMN. Reaction R00549.
9. FMN <=> FAD. Reaction R00161.

[Shikimate pathway, phosphoenolpyruvate + erythrose-4P => chorismate (module M00022, complete in this genome)]
1. Phosphoenolpyruvate + D-Erythrose 4-phosphate <=> 2-Dehydro-3-deoxy-D-arabino-heptonate 7-phosphate. Reaction R01826.
2. 2-Dehydro-3-deoxy-D-arabino-heptonate 7-phosphate <=> 3-Dehydroquinate. Reaction R03083.
3. 3-Dehydroquinate <=> 3-Dehydroshikimate. 3-Dehydroquinate <=> 3-Dehydroshikimate + H2O (R03084, EC 4.2.1.10). Catalysed by 3-dehydroquinate dehydratase I: aroD (ACMGE9_02520).
4. 3-Dehydroshikimate <=> Shikimate. Shikimate + NADP+ <=> 3-Dehydroshikimate + NADPH + H+ (R02413, EC 1.1.1.25). Catalysed by shikimate dehydrogenase: aroE (ACMGE9_11330).
5. Shikimate <=> Shikimate 3-phosphate. Reaction R02412.
6. Shikimate 3-phosphate <=> 5-O-(1-Carboxyvinyl)-3-phosphoshikimate. Phosphoenolpyruvate + Shikimate 3-phosphate <=> Orthophosphate + 5-O-(1-Carboxyvinyl)-3-phosphoshikimate (R03460, EC 2.5.1.19). Catalysed by 3-phosphoshikimate 1-carboxyvinyltransferase: aroA (ACMGE9_12185).
7. 5-O-(1-Carboxyvinyl)-3-phosphoshikimate <=> Chorismate. 5-O-(1-Carboxyvinyl)-3-phosphoshikimate <=> Chorismate + Orthophosphate (R01714, EC 4.2.3.5). Catalysed by chorismate synthase: aroC (ACMGE9_12175).

[Pantothenate biosynthesis, valine/L-aspartate => pantothenate (module M00119, complete in this genome)]
1. L-Valine <=> 3-Methyl-2-oxobutanoic acid. L-Valine + 2-Oxoglutarate <=> 3-Methyl-2-oxobutanoic acid + L-Glutamate (R01214, EC 2.6.1.42). Catalysed by branched-chain amino acid aminotransferase: ACMGE9_07325.
2. 3-Methyl-2-oxobutanoic acid <=> 2-Dehydropantoate. 5,10-Methylenetetrahydrofolate + 3-Methyl-2-oxobutanoic acid + H2O <=> Tetrahydrofolate + 2-Dehydropantoate (R01226, EC 2.1.2.11). Catalysed by 3-methyl-2-oxobutanoate hydroxymethyltransferase: panB (ACMGE9_00225).
3. 2-Dehydropantoate <=> (R)-Pantoate. Reaction R02472.
4. New starting compound: L-Aspartate <=> beta-Alanine. L-Aspartate <=> beta-Alanine + CO2 (R00489, EC 4.1.1.11). Catalysed by aspartate 1-decarboxylase: panD (ACMGE9_00215).
5. (R)-Pantoate + beta-Alanine <=> Pantothenate. ATP + (R)-Pantoate + beta-Alanine <=> AMP + Diphosphate + Pantothenate (R02473, EC 6.3.2.1). Catalysed by pantoate--beta-alanine ligase: panC (ACMGE9_00220).

[Pentose phosphate pathway, non-oxidative phase, fructose-6P => ribose-5P (module M00007, complete in this genome)]
1. D-Fructose 6-phosphate + D-Glyceraldehyde 3-phosphate <=> D-Erythrose 4-phosphate + D-Xylulose 5-phosphate (R01067, EC 2.2.1.1). Catalysed by transketolase: tkt (ACMGE9_00115).
2. D-Erythrose 4-phosphate + D-Fructose 6-phosphate <=> Sedoheptulose 7-phosphate + D-Glyceraldehyde 3-phosphate. Reaction R08575.
3. Sedoheptulose 7-phosphate + D-Glyceraldehyde 3-phosphate <=> D-Ribose 5-phosphate + D-Xylulose 5-phosphate (R01641, EC 2.2.1.1). Catalysed by transketolase: tkt.
4. D-Xylulose 5-phosphate <=> D-Ribulose 5-phosphate. Reaction R01529.
5. D-Ribulose 5-phosphate <=> D-Ribose 5-phosphate. D-Ribose 5-phosphate <=> D-Ribulose 5-phosphate (R01056, EC 5.3.1.6). Catalysed by ribose 5-phosphate isomerase B: rpiB (ACMGE9_08030), rpiB (ACMGE9_09865).

[Pyruvate oxidation, pyruvate => acetyl-CoA (module M00307, complete in this genome)]
1. Pyruvate + Thiamin diphosphate => 2-(alpha-Hydroxyethyl)thiamine diphosphate. Pyruvate + Thiamin diphosphate <=> 2-(alpha-Hydroxyethyl)thiamine diphosphate + CO2 (R00014, EC 1.2.4.1). Catalysed by pyruvate dehydrogenase E1 component subunit alpha: pdhA (ACMGE9_01590); pyruvate dehydrogenase E1 component subunit beta: ACMGE9_01585.
2. 2-(alpha-Hydroxyethyl)thiamine diphosphate + Enzyme N6-(lipoyl)lysine <=> [Dihydrolipoyllysine-residue acetyltransferase] S-acetyldihydrolipoyllysine + Thiamin diphosphate (R03270, EC 1.2.4.1). Catalysed by pyruvate dehydrogenase E1 component subunit alpha: pdhA; pyruvate dehydrogenase E1 component subunit beta: ACMGE9_01585.
3. [Dihydrolipoyllysine-residue acetyltransferase] S-acetyldihydrolipoyllysine => Acetyl-CoA + Enzyme N6-(dihydrolipoyl)lysine. Acetyl-CoA + Enzyme N6-(dihydrolipoyl)lysine <=> CoA + [Dihydrolipoyllysine-residue acetyltransferase] S-acetyldihydrolipoyllysine (R02569, EC 2.3.1.12). Catalysed by pyruvate dehydrogenase E2 component (dihydrolipoyllysine-residue acetyltransferase): ACMGE9_04435.
Alternative to steps 1-3: Pyruvate <=> Acetyl-CoA. Pyruvate + CoA + NAD+ <=> Acetyl-CoA + CO2 + NADH + H+ (R00209, EC 1.2.1.104). Catalysed by pyruvate dehydrogenase E1 component subunit alpha: pdhA; pyruvate dehydrogenase E1 component subunit beta: ACMGE9_01585; dihydrolipoyl dehydrogenase: lpdA; pyruvate dehydrogenase E2 component (dihydrolipoyllysine-residue acetyltransferase): ACMGE9_04435. Alternatively: 2 Reduced ferredoxin + Acetyl-CoA + CO2 + 2 H+ <=> 2 Oxidized ferredoxin + Pyruvate + CoA (R01196, EC 1.2.7.11). Catalysed by 2-oxoglutarate/2-oxoacid ferredoxin oxidoreductase subunit beta: ACMGE9_00420.
4. Enzyme N6-(dihydrolipoyl)lysine <=> Enzyme N6-(lipoyl)lysine. Reaction R07618 (lpdA), as in step 3 of module M00011.

[Cysteine biosynthesis, serine => cysteine (module M00021, complete in this genome)]
1. L-Serine <=> O-Acetyl-L-serine. L-Serine + Acetyl-CoA <=> O-Acetyl-L-serine + CoA (R00586, EC 2.3.1.30). Catalysed by serine O-acetyltransferase: cysE (ACMGE9_07195).
2. O-Acetyl-L-serine + Hydrogen sulfide <=> L-Cysteine. O-Acetyl-L-serine + Hydrogen sulfide <=> L-Cysteine + Acetate (R00897, EC 2.5.1.47). Catalysed by cysteine synthase: cysK (ACMGE9_07025).

[Adenine ribonucleotide biosynthesis, IMP => ADP,ATP (module M00049, complete in this genome)]
1. IMP <=> N6-(1,2-Dicarboxyethyl)-AMP. Reaction R01135.
2. N6-(1,2-Dicarboxyethyl)-AMP <=> AMP. N6-(1,2-Dicarboxyethyl)-AMP <=> Fumarate + AMP (R01083, EC 4.3.2.2). Catalysed by adenylosuccinate lyase: purB.
3. AMP => ADP. Reaction R00127 or R00333.
4. ADP <=> ATP. ATP + NDP <=> ADP + Nucleoside triphosphate (R00331, EC 2.7.4.6). Catalysed by nucleoside-diphosphate kinase: ndk.

[Proline metabolism (module M00972, complete in this genome)]
1. L-Ornithine <=> L-Glutamate 5-semialdehyde. Reaction R00667.
2. L-Glutamate 5-semialdehyde <=> (S)-1-Pyrroline-5-carboxylate. L-Glutamate 5-semialdehyde <=> (S)-1-Pyrroline-5-carboxylate + H2O (R03314). Non-enzymatic.
3. (S)-1-Pyrroline-5-carboxylate <=> L-Proline. L-Proline + NAD+ <=> (S)-1-Pyrroline-5-carboxylate + NADH + H+ (R01248, EC 1.5.1.2). Catalysed by pyrroline-5-carboxylate reductase: proC (ACMGE9_05415), proC (ACMGE9_12000). Alternatively: L-Proline + NADP+ <=> (S)-1-Pyrroline-5-carboxylate + NADPH + H+ (R01251, EC 1.5.1.2). Catalysed by pyrroline-5-carboxylate reductase: proC.
4. L-Proline <=> (S)-1-Pyrroline-5-carboxylate. Reaction R01253.

[Thiamine salvage pathway, HMP/HET => TMP (module M00899, complete in this genome)]
1. 5-(2-Hydroxyethyl)-4-methylthiazole <=> 4-Methyl-5-(2-phosphooxyethyl)thiazole. ATP + 5-(2-Hydroxyethyl)-4-methylthiazole <=> ADP + 4-Methyl-5-(2-phosphooxyethyl)thiazole (R04448, EC 2.7.1.50). Catalysed by hydroxyethylthiazole kinase: thiM (ACMGE9_08150).
2. New starting compound: 4-Amino-5-hydroxymethyl-2-methylpyrimidine <=> 4-Amino-2-methyl-5-(phosphooxymethyl)pyrimidine. Reaction R03471.
3. 4-Amino-2-methyl-5-(phosphooxymethyl)pyrimidine <=> 4-Amino-5-hydroxymethyl-2-methylpyrimidine diphosphate. Reaction R04509.
4. 4-Amino-5-hydroxymethyl-2-methylpyrimidine diphosphate + 4-Methyl-5-(2-phosphooxyethyl)thiazole <=> Thiamin monophosphate. 4-Amino-5-hydroxymethyl-2-methylpyrimidine diphosphate + 4-Methyl-5-(2-phosphooxyethyl)thiazole <=> Diphosphate + Thiamin monophosphate (R03223, EC 2.5.1.3). Catalysed by thiamine-phosphate pyrophosphorylase: thiE (ACMGE9_08155).

[Tetrahydrofolate biosynthesis, GTP => THF (module M00126, partly present)]
1. GTP <=> Formamidopyrimidine nucleoside triphosphate. Reaction R00428 (folE2), as in step 1 of module M00988.
2. Formamidopyrimidine nucleoside triphosphate <=> 2,5-Diaminopyrimidine nucleoside triphosphate. Reaction R05046 (folE2), as in step 2 of module M00988.
3. 2,5-Diaminopyrimidine nucleoside triphosphate <=> 2,5-Diamino-6-(5'-triphosphoryl-3',4'-trihydroxy-2'-oxopentyl)-amino-4-oxopyrimidine. Reaction R05048 (folE2), as in step 3 of module M00988.
4. 2,5-Diamino-6-(5'-triphosphoryl-3',4'-trihydroxy-2'-oxopentyl)-amino-4-oxopyrimidine <=> 7,8-Dihydroneopterin 3'-triphosphate. Reaction R04639 (folE2), as in step 4 of module M00988.
5. 7,8-Dihydroneopterin 3'-triphosphate <=> Dihydroneopterin phosphate. Reaction R04638.
6. Dihydroneopterin phosphate <=> 7,8-Dihydroneopterin. Reaction R04621.
7. 7,8-Dihydroneopterin <=> 6-(Hydroxymethyl)-7,8-dihydropterin. 7,8-Dihydroneopterin <=> Glycolaldehyde + 6-(Hydroxymethyl)-7,8-dihydropterin (R03504, EC 4.1.2.25). Catalysed by 7,8-dihydroneopterin aldolase/epimerase/oxygenase: folB (ACMGE9_07035).
8. 6-(Hydroxymethyl)-7,8-dihydropterin <=> 6-Hydroxymethyl-7,8-dihydropterin diphosphate. ATP + 6-(Hydroxymethyl)-7,8-dihydropterin <=> AMP + 6-Hydroxymethyl-7,8-dihydropterin diphosphate (R03503, EC 2.7.6.3). Catalysed by 2-amino-4-hydroxy-6-hydroxymethyldihydropteridine diphosphokinase: folK (ACMGE9_07040).
